# Cardiolipin Biosynthesis CL(16:0/16:0/18:1(11Z)/18:1(11Z)) (SMP0080900, PW081916)

Organism: Arabidopsis thaliana
Category: Metabolic

## Reactions and transport
1. NADH + Dihydroxyacetone phosphate + Hydrogen Ion => NAD + Glycerol 3-phosphate; catalysed by Glycerol-3-phosphate dehydrogenase [NAD(+)], chloroplastic (DHAPRD)
2. Palmityl-CoA + Glycerol 3-phosphate => Coenzyme A + LPA(16:0/0:0); catalysed by glycerol-3-phosphate acyltransferase 1 (GPAT1)
3. Palmityl-CoA + LPA(16:0/0:0) => Coenzyme A + PA(16:0/16:0); catalysed by 1-acyl-sn-glycerol-3-phosphate acyltransferase 3 (LPAT3)
4. Transport: PA(16:0/16:0) [Mitochondrial Outer Membrane] => PA(16:0/16:0) [Mitochondrial Inner Membrane]
5. Cytidine triphosphate + PA(16:0/16:0) => Pyrophosphate + CDP-DG(16:0/16:0); catalysed by Phosphatidate cytidylyltransferase 1 (CDS1); EC 2.7.7.41
6. Glycerol 3-phosphate + CDP-DG(16:0/16:0) => Cytidine monophosphate + PGP(16:0/16:0); catalysed by CDP-diacylglycerol--glycerol-3-phosphate 3-phosphatidyltransferase 1, chloroplastic (PGP1); EC 2.7.8.5
7. Water + PGP(16:0/16:0) => PG(16:0/16:0) + Phosphate; catalysed by Putative dual specificity protein phosphatase DSP8 (AT2G35680)
8. PG(16:0/16:0) + CDP-DG(18:1(11Z)/18:1(11Z)) => Cytidine monophosphate + CL(16:0/16:0/18:1(11Z)/18:1(11Z)); catalysed by Cardiolipin synthase (CMP-forming), mitochondrial (CLS)

## Linked pathways
Glycolysis via Dihydroxyacetone phosphate

## Proteins
Cardiolipin synthase (CMP-forming), mitochondrial (CLS, Q93YW7); Phosphatidate cytidylyltransferase 1 (CDS1, O04928); 1-acyl-sn-glycerol-3-phosphate acyltransferase 3 (LPAT3, Q9SYC8); Putative dual specificity protein phosphatase DSP8 (AT2G35680, Q9ZQP1); glycerol-3-phosphate acyltransferase 1 (GPAT1, Q9SHJ5); CDP-diacylglycerol--glycerol-3-phosphate 3-phosphatidyltransferase 1, chloroplastic (PGP1, O80952); Glycerol-3-phosphate dehydrogenase [NAD(+)] 1, chloroplastic (DHAPRD, Q9SCX9)

## Metabolites
CDP-DG(16:0/16:0); CDP-DG(18:1(11Z)/18:1(11Z)); CL(16:0/16:0/18:1(11Z)/18:1(11Z)); Coenzyme A; Cytidine monophosphate; Cytidine triphosphate; Dihydroxyacetone phosphate; Glycerol 3-phosphate; Hydrogen Ion; LPA(16:0/0:0); NAD; NADH; PA(16:0/16:0); PG(16:0/16:0); PGP(16:0/16:0); Palmityl-CoA; Phosphate; Pyrophosphate; Water

## Summary
Cardiolipin (CL) is an important component of the inner mitochondrial membrane, and it is essential for the optimal function of numerous enzymes that are involved in mitochondrial energy metabolism (Wikipedia). Cardiolipin biosynthesis occurs mainly in the mitochondria. All membrane-localized enzymes are coloured dark green in the image. First, dihydroxyacetone phosphate (or glycerone phosphate) from glycolysis is used by the chloroplastic enzyme glycerol-3-phosphate dehydrogenase [NAD(+)] to synthesize sn-glycerol 3-phosphate. Second, the mitochondrial enzyme glycerol-3-phosphate acyltransferase esterifies an acyl-group to the sn-1 position of sn-glycerol 3-phosphate to form 1-acyl-sn-glycerol 3-phosphate (lysophosphatidic acid or LPA). Third, the enzyme 1-acyl-sn-glycerol-3-phosphate acyltransferase converts LPA into phosphatidic acid (PA or 1,2-diacyl-sn-glycerol 3-phosphate) by esterifying an acyl-group to the sn-2 position of the glycerol backbone. PA is then transferred to the inner mitochondrial membrane to continue cardiolipin synthesis. Fourth, magnesium-dependent phosphatidate cytidylyltransferase catalyzes the conversion of PA into CDP-diacylglycerol. Fifth, CDP-diacylglycerol--glycerol-3-phosphate 3-phosphatidyltransferase synthesizes phosphatidylglycerophosphate (PGP). Sixth, phosphatidylglycerophosphatase and protein-tyrosine phosphatase dephosphorylates PGP to form phosphatidylglycerol (PG). Last, cardiolipin synthase catalyzes the synthesis of cardiolipin by transferring a phosphatidyl group from a second CDP-diacylglycerol to PG. It requires a divalent metal cation cofactor.